One subsystem of Ltho_harm (saranicolesousa/S4WC), a genome-scale metabolic model of an organism or community that the file does not name: 5 reactions and 4 genes.
The model file names no subsystems; reactions are grouped by the subsystem or pathway that their identifiers have in BiGG, VMH, KEGG or MetaCyc, so a group may be only a fragment of its pathway.

1. hydrogen-peroxide:hydrogen-peroxide oxidoreductase (1.11.1.6|1.11.1.21)
   2 hydrogen peroxide => 2 H2O + dioxygen  (cytosol)
   Genes: XP_002554726.1

2. hydrogen-peroxide:hydrogen-peroxide oxidoreductase (1.11.1.6|1.11.1.21)
   2 hydrogen peroxide => 2 H2O + dioxygen  (peroxisome)
   Genes: XP_002554726.1

3. formate:NAD+ oxidoreductase (1.2.1.2|1.17.1.9)
   formate + NAD(1-) => CO2 + NADH(2-)  (cytosol)
   Genes: XP_002555830.1 or XP_002556316.1

4. glycine cleavage system (1.4.4.2|1.8.1.4|2.1.2.10)
   glycine zwitterion + NAD(1-) + (6S)-5,6,7,8-tetrahydrofolate <=> CO2 + (6R)-5,10-methylenetetrahydrofolate(2-) + NADH(2-) + ammonium  (cytosol)
   Genes: XP_002555830.1 or XP_002556316.1

5. isocitrate glyoxylate-lyase (succinate-forming) (4.1.3.1)
   isocitric acid => glyoxylate + succinate(2-)  (cytosol)
   Genes: XP_002551651.1

Genes: XP_002554726.1, XP_002555830.1, XP_002556316.1, XP_002551651.1

Subsystem: Glyoxylate and dicarboxylate metabolism